Valine, leucine, and isoleucine metabolism in Bacteroides sp 3 1 33FAA
Subsystem of AGORA2 Bacteroides sp 3 1 33FAA, a genome-scale metabolic model of Bacteroides sp 3 1 33FAA, version 2.01. It holds 24 reactions and 16 genes.

reaction | equation | compartment | EC | gene rule | PMID
DHAD1: dihydroxy-acid dehydratase (2,3-dihydroxy-3-methylbutanoate) | (R)-2,3-Dihydroxy-3-methylbutanoate -> 3-methyl-2-oxobutanoate + H2O | cytosol | 4.2.1.9 | 457391.3.519.peg | -
3MOBS: 3-methyl-2-oxobutanoate synthase | 3-Carboxy-3-hydroxy-4-methylpentanoate + CoA + H+ <-> 3-methyl-2-oxobutanoate + Acetyl-CoA + H2O | cytosol | 2.3.3.13, 4.1.3.12 | 457391.3.106.peg | -
VALTA: Valine Transaminase | 2-Oxoglutarate + L-valine <-> 3-methyl-2-oxobutanoate + L-glutamate | cytosol | 2.6.1.42, 2.6.1.6 | 457391.3.3144_18.peg | -
ILETA: Isoleucine Transaminase | 2-Oxoglutarate + L-isoleucine <-> 3-methyl-2-oxopentanoate + L-glutamate | cytosol | 2.6.1.42 | 457391.3.3144_18.peg | -
LEUTA: Leucine Transaminase | 2-Oxoglutarate + L-leucine <-> 4-methyl-2-oxopentanoate + L-glutamate | cytosol | 2.6.1.42, 2.6.1.6, 2.6.1.67 | 457391.3.3144_18.peg | -
CITRAMALS: citramalate synthase | Acetyl-CoA + H2O + Pyruvate -> (R)-2-Methylmalate + CoA + H+ | cytosol | - | 457391.3.103.peg | -
IPMD2: (2R,3S)-3-methylmalate:NAD+ oxidoreductase | D-erythro-3-Methylmalate + NAD+ -> 2-Oxobutanoate + CO2 + NADH | cytosol | - | 457391.3.102.peg | -
ACHBPL: (S)-2-Aceto-2-hydroxybutanoate pyruvate-lyase (carboxylating) | 2-Oxobutanoate + Hydroxy ethyl Thiamin diphosphate <-> (S)-2-Aceto-2-hydroxybutanoate + Thiamine diphosphate | cytosol | 2.2.1.6 | 457391.3.517_7.peg or 457391.3.518_6.peg | -
2AHBUTI: (S)-2-Aceto-2-hydroxybutanoate isomerase | (S)-2-Aceto-2-hydroxybutanoate <-> (R)-3-Hydroxy-3-methyl-2-oxopentanoate | cytosol | 1.1.1.86, 5.4.99.3 | 457391.3.peg.515 | -
23DHMPO: (R)-2,3-Dihydroxy-3-methylpentanoate:NADP+ oxidoreductase | (R)-2,3-Dihydroxy-3-methylpentanoate + NADP+ <-> (R)-3-Hydroxy-3-methyl-2-oxopentanoate + H+ + NADPH | cytosol | 1.1.1.86 | 457391.3.peg.515 | -
KARA2: ketol-acid reductoisomerase (2-Acetolactate) | (S)-2-Aceto-2-hydroxybutanoate + H+ + NADPH <-> (R)-2,3-Dihydroxy-3-methylpentanoate + NADP+ | cytosol | 1.1.1.86 | 457391.3.515.peg | -
DHAD2: Dihydroxy-acid dehydratase (2,3-dihydroxy-3-methylpentanoate) | (R)-2,3-Dihydroxy-3-methylpentanoate -> 3-methyl-2-oxopentanoate + H2O | cytosol | 4.2.1.9 | 457391.3.519.peg | -
ACLS_a: pyruvatethiamin diphosphate acetaldehydetransferase | H+ + Pyruvate + Thiamine diphosphate -> CO2 + Hydroxy ethyl Thiamin diphosphate | cytosol | 2.2.1.6 | 457391.3.peg.517 and 457391.3.peg.518 | -
ACLS_b: 2-Acetolactate pyruvate-lyase (carboxylating) | (S)-2-Acetolactate + Thiamine diphosphate <-> Hydroxy ethyl Thiamin diphosphate + Pyruvate | cytosol | 2.2.1.6 | 457391.3.517_7.peg or 457391.3.518_6.peg | -
IPMDr: 3-isopropylmalate dehydrogenase (EC 1.1.1.85) | 3-Carboxy-2-hydroxy-4-methylpentanoate + NAD+ <-> 3-Carboxy-4-methyl-2-oxopentanoate + H+ + NADH | cytosol | 1.1.1.85 | 457391.3.102.peg | -
OMCDC: 2-Oxo-4-methyl-3-carboxypentanoate decarboxylation | 3-Carboxy-4-methyl-2-oxopentanoate + H+ -> 4-methyl-2-oxopentanoate + CO2 | cytosol | 1.1.1.85 | - | -
IPPMIa: 3-isopropylmalate dehydratase | 3-Carboxy-2-hydroxy-4-methylpentanoate <-> 2-Isopropylmaleate + H2O | cytosol | 4.2.1.33 | 457391.3.104_16.peg or 457391.3.105_15.peg | -
IPPMIb: 2-isopropylmalate hydratase | 2-Isopropylmaleate + H2O <-> 3-Carboxy-3-hydroxy-4-methylpentanoate | cytosol | 4.2.1.33 | 457391.3.104_16.peg or 457391.3.105_15.peg | -
KARA1: ketol-acid reductoisomerase (2,3-dihydroxy-3-methylbutanoate) | (R)-2,3-Dihydroxy-3-methylbutanoate + NADP+ <-> (S)-2-Acetolactate + H+ + NADPH | cytosol | 1.1.1.86 | 457391.3.515.peg | -
ALACI: (S)-2-Acetolactate isomerase | (S)-2-Acetolactate <-> 2-Oxo-3-hydroxyisovalerate | cytosol | 5.4.99.3, 1.1.1.86 | 457391.3.515.peg | -
KARA3: ketol-acid reductoisomerase (2,3-dihydroxy-3-methylbutanoate) | (R)-2,3-Dihydroxy-3-methylbutanoate + NADP+ <-> 2-Oxo-3-hydroxyisovalerate + H+ + NADPH | cytosol | 1.1.1.86 | 457391.3.515.peg | -
LEUO: Leucine oxidation by gut bacteria | 2 H2O + 3 L-leucine -> CO2 + 2 Isocaproate + Isovalerate, 3-Methylbutanoate + 3 Ammonium | cytosol | - | - | -
MMCD: Methylmalonyl Coenzyme A Decarboxylase | H+ + (S)-methylmalonyl-CoA(5-) -> CO2 + Propanoyl-CoA | cytosol | 4.1.1.9 | 457391.3.peg.513 or (457391.3.peg.638 and 457391.3.peg.641) | -
VALO: Valine oxidation by gut bacteria | 4 H2O + 5 L-valine -> CO2 + H+ + 6 Isobutyrate, 2-Methylpropanoate + 5 Ammonium | cytosol | - | - | -